Path2Models BMID000000141506: Biosynthesis of unsaturated fatty acids
Organism: Prochlorococcus marinus (strain NATL1A)
8 reactions and 6 genes.
The model assigns no subsystems; reactions are grouped by the KEGG pathway of their KEGG reaction, so a group may be only a fragment of its pathway. Arrows are two-way because the pipeline did not curate directions.

reaction | equation | compartment | EC | gene rule | PMID
MNXR1839_i: R07765 | H(+) + NADH(2-) + (2E)-Octadecenoyl-[acp] <=> Octadecanoyl-[acyl-carrier protein] + NAD(+) | intracellular | 1.3.1.93 | NATL1_03621 | -
MNXR59480_i: Acyl-[acyl-carrier-protein],hydrogen-donor:oxygen oxidoreductase | Oleoyl-[acyl-carrier protein] + 2 H2O + an oxidized electron acceptor <=> Octadecanoyl-[acyl-carrier protein] + AH2 + dioxygen | intracellular | 1.14.19.2 | NATL1_21421 | -
MNXR14994_i: steroyl-CoA,hydrogen-donor:oxygen oxidoreductase | 2 H(+) + 2 ferrocytochrome b5 + stearoyl-CoA(4-) + dioxygen <=> 2 ferricytochrome b5 + 2 H2O + oleoyl-CoA(4-) | intracellular | 1.14.19.1 | NATL1_21421 | -
MNXR148_i: R07764 | H2O + (2E)-Octadecenoyl-[acp] <=> 3-Hydroxyoctadecanoyl-[acp] | intracellular | 4.2.1.134 | NATL1_17631 | -
MNXR192_i: R07763 | H(+) + 3-Oxostearoyl-[acp] + NADPH <=> 3-Hydroxyoctadecanoyl-[acp] + NADP(+) | intracellular | 1.1.1.100 | NATL1_05081 | -
MNXR60504_i: R07759 | H(+) + 3-oxooctadecanoyl-CoA(4-) + NADPH <=> 3-hydroxyoctadecanoyl-CoA(4-) + NADP(+) | intracellular | 1.1.1.-, 1.1.1.211, 1.1.1.330 | NATL1_05081 | -
MNXR36453_i: R07762 | CO(2) + 3-Oxostearoyl-[acp] + holo-[acyl-carrier protein] <=> carboxyacetyl-[acyl-carrier protein] + palmitoyl-[acyl-carrier protein] | intracellular | 2.3.1.179, 2.3.1.199, 2.3.1.41 | NATL1_20611 | -
MNXR1988_i: Palmitoyl-CoA hydrolase | H2O + palmitoyl-CoA <=> H(+) + palmitate + CoA | intracellular | 3.1.2.2, 3.1.2.22 | NATL1_04541 | -

Genes: NATL1_03621, NATL1_17631, NATL1_20611, NATL1_05081, NATL1_21421, NATL1_04541